A KEGG organism pathway
Organism: Saliniradius amylolyticus (Prokaryotes > Bacteria > other Gammaproteobacteria > Saliniradius) (part 6 of 8)
Derived from the reference map by orthology, which does not show that the pathway is active here.

[Further reactions]
L-Threonine <=> 2-Oxobutanoate. L-Threonine <=> 2-Oxobutanoate + Ammonia (R00996, EC 4.3.1.19). Catalysed by threonine dehydratase: ilvA (HMF8227_00499), HMF8227_02956.
(Gal)1 (GlcNAc)2 (S)1 <=> (Gal)1 (GlcNAc)1 (S)1. G13074 + H2O <=> G01391 + N-Acetyl-D-glucosamine (R07809, EC 3.2.1.52). Catalysed by hexosaminidase: HMF8227_01498.
(Gal)1 (GlcNAc)2 (S)2 <=> (Gal)1 (GlcNAc)1 (S)1. G13073 + H2O <=> G01391 + N-Acetyl-D-glucosamine 6-sulfate (R07810, EC 3.2.1.52). Catalysed by hexosaminidase: HMF8227_01498.
S-Adenosyl-L-homocysteine <=> S-Ribosyl-L-homocysteine. S-Adenosyl-L-homocysteine + H2O <=> S-Ribosyl-L-homocysteine + Adenine (R00194, EC 3.2.2.9). Catalysed by adenosylhomocysteine nucleosidase: mtnN.
L-Tryptophan <=> 7-Chloro-L-tryptophan. L-Tryptophan + FADH2 + Cl- + Oxygen + H+ <=> 7-Chloro-L-tryptophan + FAD + 2 H2O (R09570, EC 1.14.19.9). Catalysed by tryptophan 7-halogenase: prnA (HMF8227_00170), HMF8227_00244, HMF8227_00568, HMF8227_00895, HMF8227_00898, HMF8227_01495, HMF8227_02385.
Ammonia <=> L-Glutamine. ATP + L-Glutamate + Ammonia <=> ADP + Orthophosphate + L-Glutamine (R00253, EC 6.3.1.2). Catalysed by glutamine synthetase: glnA (HMF8227_00143).
(2R)-3-Sulfolactate <=> 3-Sulfopyruvate. (2R)-3-Sulfolactate + NAD+ <=> 3-Sulfopyruvate + NADH + H+ (R07136, EC 1.1.1.37). Catalysed by malate dehydrogenase: HMF8227_02601.
3-Oxopropanoate <=> Acetyl-CoA. 3-Oxopropanoate + CoA + NAD+ <=> Acetyl-CoA + CO2 + NADH + H+ (R00705, EC 1.2.1.18, 1.2.1.27). Catalysed by malonate-semialdehyde dehydrogenase (acetylating) / methylmalonate-semialdehyde dehydrogenase: xylC (HMF8227_01602).
3-Oxopropanoate <=> Acetyl-CoA. 3-Oxopropanoate + CoA + NADP+ <=> Acetyl-CoA + CO2 + NADPH + H+ (R00706, EC 1.2.1.18). Catalysed by malonate-semialdehyde dehydrogenase (acetylating) / methylmalonate-semialdehyde dehydrogenase: xylC.
Reduced FMN <=> FMN. Reduced FMN + NAD+ <=> FMN + NADH + H+ (R05705, EC 1.5.1.41). Catalysed by NAD(P)H-flavin reductase: ubiB (HMF8227_02946).
Acetoacetate <=> (R)-3-Hydroxybutanoate. (R)-3-Hydroxybutanoate + NAD+ <=> Acetoacetate + NADH + H+ (R01361, EC 1.1.1.30). Catalysed by 3-hydroxybutyrate dehydrogenase: HMF8227_00691.
L-Serine <=> Pyruvate. L-Serine <=> Pyruvate + Ammonia (R00220, EC 4.3.1.17, 4.3.1.19). Catalysed by L-serine dehydratase: sdaA (HMF8227_01784); threonine dehydratase: ilvA, HMF8227_02956.
3-Aminopropanal <=> beta-Alanine. 3-Aminopropanal + NAD+ + H2O <=> beta-Alanine + NADH + H+ (R00904, EC 1.2.1.3). Catalysed by aldehyde dehydrogenase (NAD+): HMF8227_00223, HMF8227_02833.
8-Amino-7-(carboxyamino)nonanoate <=> Dethiobiotin. 8-Amino-7-(carboxyamino)nonanoate + ATP <=> Dethiobiotin + ADP + Orthophosphate (R12934, EC 6.3.3.3). Catalysed by dethiobiotin synthetase: bioD.
Decaprenol phosphate + UDP-N-acetyl-D-glucosamine <=> GlcNAc-pyrophosphoryldecaprenol. UDP-N-acetyl-D-glucosamine + Decaprenol phosphate <=> UMP + GlcNAc-pyrophosphoryldecaprenol (R12075, EC 2.7.8.35). Catalysed by UDP-GlcNAc:undecaprenyl-phosphate/decaprenyl-phosphate GlcNAc-1-phosphate transferase: wecA (HMF8227_00753).
1D-myo-Inositol 3-phosphate <=> myo-Inositol. 1D-myo-Inositol 3-phosphate + H2O <=> myo-Inositol + Orthophosphate (R01187, EC 3.1.3.25). Catalysed by myo-inositol-1(or 4)-monophosphatase: impA (HMF8227_02281).
N4-Acetylaminobutanal <=> 4-Acetamidobutanoate. N4-Acetylaminobutanal + NAD+ + H2O <=> 4-Acetamidobutanoate + NADH + H+ (R05050, EC 1.2.1.3). Catalysed by aldehyde dehydrogenase (NAD+): HMF8227_00223, HMF8227_02833.
(S)-Malate <=> Pyruvate + CO2. (S)-Malate + NADP+ <=> Pyruvate + CO2 + NADPH + H+ (R00216, EC 1.1.1.40). Catalysed by malate dehydrogenase (oxaloacetate-decarboxylating)(NADP+): maeB (HMF8227_00181).
sn-Glycerol 3-phosphate <=> 1-Acyl-sn-glycerol 3-phosphate. sn-Glycerol 3-phosphate + Acyl-CoA <=> 1-Acyl-sn-glycerol 3-phosphate + CoA (R00851, EC 2.3.1.15). Catalysed by glycerol-3-phosphate O-acyltransferase: plsB (HMF8227_00071).
1-Acyl-sn-glycerol 3-phosphate <=> Phosphatidate. Phosphatidate + CoA <=> 1-Acyl-sn-glycerol 3-phosphate + Acyl-CoA (R02241, EC 2.3.1.51). Catalysed by 1-acyl-sn-glycerol-3-phosphate acyltransferase: plsC (HMF8227_02706).
2,5-Dioxopentanoate <=> 2-Oxoglutarate. 2,5-Dioxopentanoate + NADP+ + H2O <=> 2-Oxoglutarate + NADPH + H+ (R00264, EC 1.2.1.3). Catalysed by aldehyde dehydrogenase (NAD+): HMF8227_00223, HMF8227_02833.
(S)-1-Pyrroline-5-carboxylate <=> L-Proline. L-Proline + NAD+ <=> (S)-1-Pyrroline-5-carboxylate + NADH + H+ (R01248, EC 1.5.1.2). Catalysed by pyrroline-5-carboxylate reductase: proC.
Prephenate <=> 3-(4-Hydroxyphenyl)pyruvate. Prephenate + NAD+ <=> 3-(4-Hydroxyphenyl)pyruvate + CO2 + NADH + H+ (R01728, EC 1.3.1.12). Catalysed by chorismate mutase / prephenate dehydrogenase: pheA.
alpha-D-Glucose 6-phosphate <=> D-Glucose 1-phosphate. D-Glucose 1-phosphate <=> alpha-D-Glucose 6-phosphate (R00959, EC 5.4.2.2). Catalysed by phosphoglucomutase: HMF8227_01654.
L-Arogenate <=> L-Phenylalanine. L-Arogenate <=> L-Phenylalanine + H2O + CO2 (R00691, EC 4.2.1.51). Catalysed by chorismate mutase / prephenate dehydratase: tyrA.
Hexadecanoic acid <=> Palmitoyl-CoA. ATP + Hexadecanoic acid + CoA <=> AMP + Palmitoyl-CoA + Diphosphate (R01280, EC 6.2.1.3). Catalysed by long-chain-fatty-acid---CoA ligase: HMF8227_00689, acsL (HMF8227_01822).
D-Ribose 5-phosphate <=> 5-Phospho-alpha-D-ribose 1-diphosphate. ATP + D-Ribose 5-phosphate <=> AMP + 5-Phospho-alpha-D-ribose 1-diphosphate (R01049, EC 2.7.6.1). Catalysed by ribose-phosphate pyrophosphokinase: prpS (HMF8227_01008).
2-Oxoadipate <=> Glutaryl-CoA. 2-Oxoadipate + CoA + NAD+ <=> Glutaryl-CoA + CO2 + NADH + H+ (R01933, EC 1.2.1.-). Catalysed by dihydrolipoyl dehydrogenase: pdhD; 2-oxoglutarate dehydrogenase E2 component (dihydrolipoamide succinyltransferase): dlsT.
Malonyl-[acyl-carrier protein] + Hexadecanoyl-[acp] <=> 3-Oxostearoyl-[acp]. Hexadecanoyl-[acp] + Malonyl-[acyl-carrier protein] <=> 3-Oxostearoyl-[acp] + Acyl-carrier protein + CO2 (R07762, EC 2.3.1.179, 2.3.1.41). Catalysed by 3-oxoacyl-[acyl-carrier-protein] synthase I: fabB; 3-oxoacyl-[acyl-carrier-protein] synthase II: fabF.
3-Oxostearoyl-[acp] <=> (3R)-3-Hydroxyoctadecanoyl-[acyl-carrier protein]. 3-Oxostearoyl-[acp] + NADPH + H+ <=> (3R)-3-Hydroxyoctadecanoyl-[acyl-carrier protein] + NADP+ (R07763, EC 1.1.1.100). Catalysed by 3-oxoacyl-[acyl-carrier protein] reductase: fabG, butA, idnO.
(3R)-3-Hydroxyoctadecanoyl-[acyl-carrier protein] <=> (2E)-Octadecenoyl-[acp]. (3R)-3-Hydroxyoctadecanoyl-[acyl-carrier protein] <=> (2E)-Octadecenoyl-[acp] + H2O (R07764, EC 2.3.1.-, 4.2.1.-). Catalysed by 3-hydroxyacyl-[acyl-carrier-protein] dehydratase: fabZ.
Retinol <=> Retinal. Retinol + NAD+ <=> Retinal + NADH + H+ (R02124, EC 1.1.1.1). Catalysed by S-(hydroxymethyl)glutathione dehydrogenase / alcohol dehydrogenase: frmA (HMF8227_00981).
CoA <=> Acyl-carrier protein. CoA + Apo-[acyl-carrier protein] <=> Adenosine 3',5'-bisphosphate + Acyl-carrier protein (R01625, EC 2.7.8.7). Catalysed by holo-[acyl-carrier protein] synthase: acpS (HMF8227_00520).
Acyl-carrier protein <=> Pantetheine 4'-phosphate. Acyl-carrier protein + H2O <=> Pantetheine 4'-phosphate + Apo-[acyl-carrier protein] (R01623, EC 3.1.4.14). Catalysed by acyl carrier protein phosphodiesterase: acpH (HMF8227_00663).
Pantetheine 4'-phosphate <=> Dephospho-CoA. Dephospho-CoA + H2O <=> Pantetheine 4'-phosphate + AMP (R03036, EC 3.6.1.9). Catalysed by nucleoside triphosphate diphosphatase: mazG (HMF8227_00523).
Acetoacetyl-CoA <=> Acetoacetate. Succinyl-CoA + Acetoacetate <=> Succinate + Acetoacetyl-CoA (R00410, EC 2.8.3.5). Catalysed by 3-oxoacid CoA-transferase subunit A: scoA (HMF8227_01792); 3-oxoacid CoA-transferase subunit B: scoB (HMF8227_01793).
(S)-3-Hydroxybutanoyl-CoA <=> (R)-3-Hydroxybutanoyl-CoA (R03276, EC 5.1.2.3). Catalysed by 3-hydroxyacyl-CoA dehydrogenase / enoyl-CoA hydratase / 3-hydroxybutyryl-CoA epimerase: fadJ; 3-hydroxyacyl-CoA dehydrogenase / enoyl-CoA hydratase / 3-hydroxybutyryl-CoA epimerase / enoyl-CoA isomerase: fadB.
Crotonoyl-CoA <=> Butanoyl-CoA. Butanoyl-CoA + NAD+ <=> Crotonoyl-CoA + NADH + H+ (R01171, EC 1.3.1.44). Catalysed by enoyl-[acyl-carrier protein] reductase / trans-2-enoyl-CoA reductase (NAD+): fabV.
3-Oxopropanoate <=> beta-Alanine. beta-Alanine + 2-Oxoglutarate <=> 3-Oxopropanoate + L-Glutamate (R00908, EC 2.6.1.19). Catalysed by 4-aminobutyrate aminotransferase / (S)-3-amino-2-methylpropionate transaminase / 5-aminovalerate transaminase: gabT.
Propanoyl-CoA <=> 2-Methylacetoacetyl-CoA. Propanoyl-CoA + Acetyl-CoA <=> CoA + 2-Methylacetoacetyl-CoA (R00927, EC 2.3.1.16). Catalysed by acetyl-CoA acyltransferase: fadA, HMF8227_02839.
Propanoyl-CoA <=> Enzyme N6-(S-propyldihydrolipoyl)lysine. Propanoyl-CoA + Enzyme N6-(dihydrolipoyl)lysine <=> CoA + Enzyme N6-(S-propyldihydrolipoyl)lysine (R10998, EC 2.3.1.168). Catalysed by 2-oxoisovalerate dehydrogenase E2 component (dihydrolipoyl transacylase): bkdB.
L-Glutamate <=> L-Glutamine. L-Glutamine + H2O <=> L-Glutamate + Ammonia (R00256, EC 3.5.1.2, 6.3.5.5). Catalysed by glutaminase: glsA (HMF8227_02380); carbamoyl-phosphate synthase large subunit: carB; carbamoyl-phosphate synthase small subunit: carA.
2-Oxoglutarate <=> L-Glutamate. 2 L-Glutamate + NADP+ <=> L-Glutamine + 2-Oxoglutarate + NADPH + H+ (R00114, EC 1.4.1.13). Catalysed by glutamate synthase (NADPH) large chain: gltB; glutamate synthase (NADPH) small chain: gltD.
L-Glutamate <=> (S)-1-Pyrroline-5-carboxylate. (S)-1-Pyrroline-5-carboxylate + NAD+ + 2 H2O <=> L-Glutamate + NADH + H+ (R00707, EC 1.2.1.88). Catalysed by RHH-type transcriptional regulator, proline utilization regulon repressor / proline dehydrogenase / delta 1-pyrroline-5-carboxylate dehydrogenase: putA.
2-Oxoglutarate <=> L-Glutamate. L-Glutamate + NAD+ + H2O <=> 2-Oxoglutarate + Ammonia + NADH + H+ (R00243, EC 1.4.1.2). Catalysed by glutamate dehydrogenase: gdh2 (HMF8227_01422).
(4R)-4-Hydroxy-2-oxoglutarate <=> L-erythro-4-Hydroxyglutamate. L-erythro-4-Hydroxyglutamate + 2-Oxoglutarate <=> (4R)-4-Hydroxy-2-oxoglutarate + L-Glutamate (R05052, EC 2.6.1.1). Catalysed by aspartate aminotransferase: aspC.
L-erythro-4-Hydroxyglutamate <=> L-1-Pyrroline-3-hydroxy-5-carboxylate. L-1-Pyrroline-3-hydroxy-5-carboxylate + NAD+ + 2 H2O <=> L-erythro-4-Hydroxyglutamate + NADH + H+ (R04444, EC 1.2.1.88). Catalysed by RHH-type transcriptional regulator, proline utilization regulon repressor / proline dehydrogenase / delta 1-pyrroline-5-carboxylate dehydrogenase: putA.
L-erythro-4-Hydroxyglutamate <=> L-1-Pyrroline-3-hydroxy-5-carboxylate. L-1-Pyrroline-3-hydroxy-5-carboxylate + NADP+ + 2 H2O <=> L-erythro-4-Hydroxyglutamate + NADPH + H+ (R04445, EC 1.2.1.88). Catalysed by RHH-type transcriptional regulator, proline utilization regulon repressor / proline dehydrogenase / delta 1-pyrroline-5-carboxylate dehydrogenase: putA.
L-erythro-4-Hydroxyglutamate <=> L-4-Hydroxyglutamate semialdehyde. L-erythro-4-Hydroxyglutamate + NADH + H+ <=> L-4-Hydroxyglutamate semialdehyde + NAD+ + H2O (R05051, EC 1.2.1.88). Catalysed by RHH-type transcriptional regulator, proline utilization regulon repressor / proline dehydrogenase / delta 1-pyrroline-5-carboxylate dehydrogenase: putA.
(4R)-4-Hydroxy-2-oxoglutarate <=> L-erythro-4-Hydroxyglutamate. D-Aspartate + (4R)-4-Hydroxy-2-oxoglutarate <=> Oxaloacetate + L-erythro-4-Hydroxyglutamate (R05053, EC 2.6.1.21). Catalysed by D-alanine transaminase: HMF8227_01692.
Glycine <=> L-2-Amino-3-oxobutanoic acid. Acetyl-CoA + Glycine <=> CoA + L-2-Amino-3-oxobutanoic acid (R00371, EC 2.3.1.29). Catalysed by glycine C-acetyltransferase: gcaT (HMF8227_00046).
L-Threonine <=> L-2-Amino-3-oxobutanoic acid. L-Threonine + NAD+ <=> L-2-Amino-3-oxobutanoic acid + NADH + H+ (R01465, EC 1.1.1.103). Catalysed by threonine 3-dehydrogenase: HMF8227_00045.
Acetate <=> Acetyl adenylate. ATP + Acetate <=> Diphosphate + Acetyl adenylate (R00316, EC 6.2.1.1). Catalysed by acetyl-CoA synthetase: acsS.
Acetyl adenylate <=> Acetyl-CoA. Acetyl adenylate + CoA <=> AMP + Acetyl-CoA (R00236, EC 6.2.1.1). Catalysed by acetyl-CoA synthetase: acsS.
Acetaldehyde <=> Acetate. Acetaldehyde + NAD+ + H2O <=> Acetate + NADH + H+ (R00710, EC 1.2.1.3). Catalysed by aldehyde dehydrogenase (NAD+): HMF8227_00223, HMF8227_02833.
Acetyl phosphate <=> Acetate. Acetyl phosphate + H2O <=> Acetate + Orthophosphate (R00317, EC 3.6.1.7). Catalysed by acylphosphatase: acyP (HMF8227_01371).
Pyruvate <=> Acetyl-CoA. Pyruvate + CoA + NAD+ <=> Acetyl-CoA + CO2 + NADH + H+ (R00209, EC 1.2.1.104). Catalysed by pyruvate dehydrogenase E1 component: aceE (HMF8227_02450); dihydrolipoyl dehydrogenase: pdhD; pyruvate dehydrogenase E2 component (dihydrolipoyllysine-residue acetyltransferase): dlaT (HMF8227_02449).
Pyruvate <=> (R)-Lactate. (R)-Lactate + Acceptor <=> Pyruvate + Reduced acceptor (R00297, EC 1.1.99.6). Catalysed by D-lactate dehydrogenase: HMF8227_02653.
Pyruvate <=> (R)-Lactate. (R)-Lactate + NAD+ <=> Pyruvate + NADH + H+ (R00704, EC 1.1.1.28). Catalysed by D-lactate dehydrogenase: ldhA (HMF8227_01362).
Pyruvate <=> L-Cysteine. L-Cysteine + H2O <=> Hydrogen sulfide + Pyruvate + Ammonia (R00782, EC 4.4.1.13, 4.4.1.28). Catalysed by cysteine-S-conjugate beta-lyase: patB; L-cysteine desulfidase: HMF8227_02481.
L-Cystine <=> Thiocysteine. L-Cystine + H2O <=> Pyruvate + Ammonia + Thiocysteine (R02408, EC 4.4.1.13). Catalysed by cysteine-S-conjugate beta-lyase: patB.
L-Cysteate <=> 3-Sulfopyruvate. L-Cysteate + 2-Oxoglutarate <=> 3-Sulfopyruvate + L-Glutamate (R02433, EC 2.6.1.1). Catalysed by aspartate aminotransferase: aspC.
L-Cysteate <=> Pyruvate. L-Cysteate + H2O <=> Pyruvate + HSO3- + Ammonia (R07634, EC 4.4.1.25). Catalysed by L-cysteate sulfo-lyase: HMF8227_01275.
Pyruvate <=> D-Alanine. D-Alanine + 2-Oxoglutarate <=> Pyruvate + D-Glutamate (R01148, EC 2.6.1.21). Catalysed by D-alanine transaminase: HMF8227_01692.
D-Alanine <=> D-Alanyl-D-alanine. ATP + 2 D-Alanine <=> ADP + Orthophosphate + D-Alanyl-D-alanine (R01150, EC 6.3.2.4). Catalysed by D-alanine-D-alanine ligase: HMF8227_02468.
Pyruvate <=> D-Alanine. D-Amino acid + Pyruvate <=> 2-Oxo acid + D-Alanine (R01344, EC 2.6.1.21). Catalysed by D-alanine transaminase: HMF8227_01692.
Pyruvate <=> Mercaptopyruvate. Mercaptopyruvate + Thioredoxin <=> Hydrogen sulfide + Pyruvate + Thioredoxin disulfide (R03105, EC 2.8.1.2). Catalysed by thiosulfate/3-mercaptopyruvate sulfurtransferase: mpsT (HMF8227_01775).
3-Sulfinylpyruvate <=> 3-Sulfino-L-alanine. 3-Sulfino-L-alanine + 2-Oxoglutarate <=> 3-Sulfinylpyruvate + L-Glutamate (R02619, EC 2.6.1.1). Catalysed by aspartate aminotransferase: aspC.
L-Cysteine + [Enzyme]-cysteine <=> [Enzyme]-S-sulfanylcysteine. [Enzyme]-cysteine + L-Cysteine <=> [Enzyme]-S-sulfanylcysteine + L-Alanine (R07460, EC 2.8.1.7). Catalysed by cysteine desulfurase: iscS (HMF8227_02277).
3-Sulfino-L-alanine <=> Hypotaurine. 3-Sulfino-L-alanine <=> Hypotaurine + CO2 (R02466, EC 4.1.1.15). Catalysed by glutamate decarboxylase: gadB.
Taurine <=> L-Cysteate. L-Cysteate <=> Taurine + CO2 (R01682, EC 4.1.1.15). Catalysed by glutamate decarboxylase: gadB.
Mercaptopyruvate <=> L-Cysteine. L-Cysteine + 2-Oxoglutarate <=> Mercaptopyruvate + Glutamate (R00896, EC 2.6.1.1). Catalysed by aspartate aminotransferase: aspC.
Phosphoenolpyruvate <=> Pyruvate. Nucleoside triphosphate + Pyruvate <=> NDP + Phosphoenolpyruvate (R02320, EC 2.7.1.40). Catalysed by pyruvate kinase: HMF8227_01670.
Oxaloacetate <=> L-Aspartate. L-Aspartate + H2O + Oxygen <=> Oxaloacetate + Ammonia + Hydrogen peroxide (R00357, EC 1.4.3.16). Catalysed by L-aspartate oxidase: nadB.
Oxaloacetate <=> Pyruvate. Oxaloacetate + 2 Sodium cation <=> Pyruvate + CO2 + 2 Sodium cation (R12212, EC 7.2.4.2). Catalysed by oxaloacetate decarboxylase (Na+ extruding) subunit alpha: oadA (HMF8227_02230); oxaloacetate decarboxylase (Na+ extruding) subunit gamma: oadG (HMF8227_02231); carboxybiotin decarboxylase: oadB (HMF8227_02229).
Glycine <=> N,N-Dimethylglycine. 2 S-Adenosyl-L-methionine + Glycine <=> 2 S-Adenosyl-L-homocysteine + N,N-Dimethylglycine (R10060, EC 2.1.1.156). Catalysed by glycine/sarcosine/dimethylglycine N-methyltransferase: gsmT (HMF8227_02086).
Glyoxylate <=> Glycolate. Glycolate + NAD+ <=> Glyoxylate + NADH + H+ (R00717, EC 1.1.1.29). Catalysed by glycerate dehydrogenase: HMF8227_01888.
2-Oxoglutarate <=> Succinyl-CoA. 2-Oxoglutarate + CoA + NAD+ <=> Succinyl-CoA + CO2 + NADH + H+ (R08549, EC 1.2.1.105). Catalysed by 2-oxoglutarate dehydrogenase E1 component: ogdH; dihydrolipoyl dehydrogenase: pdhD; 2-oxoglutarate dehydrogenase E2 component (dihydrolipoamide succinyltransferase): dlsT.
D-Glutamate <=> D-Glutamine. D-Glutamine + H2O <=> D-Glutamate + Ammonia (R01579, EC 3.5.1.2). Catalysed by glutaminase: glsA.
2-Methylpropanoyl-CoA <=> 2-Methylprop-2-enoyl-CoA. 2-Methylpropanoyl-CoA + Acceptor <=> 2-Methylprop-2-enoyl-CoA + Reduced acceptor (R02661, EC 1.3.8.7). Catalysed by acyl-CoA dehydrogenase: HMF8227_01912.
2-Methylprop-2-enoyl-CoA <=> (S)-3-Hydroxyisobutyryl-CoA. 2-Methylprop-2-enoyl-CoA + H2O <=> (S)-3-Hydroxyisobutyryl-CoA (R04224, EC 4.2.1.17). Catalysed by 3-hydroxyacyl-CoA dehydrogenase / enoyl-CoA hydratase / 3-hydroxybutyryl-CoA epimerase: fadJ; 3-hydroxyacyl-CoA dehydrogenase / enoyl-CoA hydratase / 3-hydroxybutyryl-CoA epimerase / enoyl-CoA isomerase: fadB.
(S)-3-Hydroxyisobutyrate <=> (S)-Methylmalonate semialdehyde. (S)-3-Hydroxyisobutyrate + NAD+ <=> (S)-Methylmalonate semialdehyde + NADH + H+ (R05066, EC 1.1.1.31). Catalysed by 3-hydroxyisobutyrate dehydrogenase: HMF8227_01599.
(S)-Methylmalonate semialdehyde <=> Propanoyl-CoA. (S)-Methylmalonate semialdehyde + CoA + NAD+ <=> Propanoyl-CoA + CO2 + NADH + H+ (R00935, EC 1.2.1.27). Catalysed by malonate-semialdehyde dehydrogenase (acetylating) / methylmalonate-semialdehyde dehydrogenase: xylC.
(S)-Methylmalonate semialdehyde <=> Methylmalonate. (S)-Methylmalonate semialdehyde + NAD+ + H2O <=> Methylmalonate + NADH + H+ (R03869, EC 1.2.1.3). Catalysed by aldehyde dehydrogenase (NAD+): HMF8227_00223, HMF8227_02833.
(S)-Methylmalonate semialdehyde <=> L-3-Aminoisobutanoate. L-3-Aminoisobutanoate + 2-Oxoglutarate <=> (S)-Methylmalonate semialdehyde + L-Glutamate (R04188, EC 2.6.1.22). Catalysed by 4-aminobutyrate aminotransferase / (S)-3-amino-2-methylpropionate transaminase / 5-aminovalerate transaminase: gabT.
2-Methylpropanoyl-CoA <=> [Dihydrolipoyllysine-residue (2-methylpropanoyl)transferase] S-(2-methylpropanoyl)dihydrolipoyllysine. 2-Methylpropanoyl-CoA + Enzyme N6-(dihydrolipoyl)lysine <=> CoA + [Dihydrolipoyllysine-residue (2-methylpropanoyl)transferase] S-(2-methylpropanoyl)dihydrolipoyllysine (R02662, EC 2.3.1.168). Catalysed by 2-oxoisovalerate dehydrogenase E2 component (dihydrolipoyl transacylase): bkdB.
(9Z,12Z,15Z)-Octadecatrienoic acid <=> Phosphatidylcholine. Phosphatidylcholine + H2O <=> 1-Acyl-sn-glycero-3-phosphocholine + (9Z,12Z,15Z)-Octadecatrienoic acid (R07859, EC 3.1.1.4). Catalysed by phospholipase A1/A2: pldA (HMF8227_02615).
(9Z,12Z,15Z)-Octadecatrienoic acid <=> Phosphatidylcholine. Phosphatidylcholine + H2O <=> 2-Acyl-sn-glycero-3-phosphocholine + (9Z,12Z,15Z)-Octadecatrienoic acid (R07860, EC 3.1.1.32). Catalysed by phospholipase A1/A2: pldA.
Phenylpyruvate <=> 2-Hydroxyphenylacetate. Phenylpyruvate + Oxygen <=> 2-Hydroxyphenylacetate + CO2 (R01372, EC 1.13.11.27). Catalysed by 4-hydroxyphenylpyruvate dioxygenase: hppD.
D-Phenylalanine <=> Phenylpyruvate. D-Phenylalanine + 2-Oxoglutarate <=> Phenylpyruvate + D-Glutamate (R01582, EC 2.6.1.21). Catalysed by D-alanine transaminase: HMF8227_01692.
L-Phenylalanine <=> N-Acetyl-L-phenylalanine. Acetyl-CoA + L-Phenylalanine <=> CoA + N-Acetyl-L-phenylalanine (R00693, EC 2.3.1.53). Catalysed by L-phenylalanine/L-methionine N-acetyltransferase: yhhY (HMF8227_01523).
L-Phenylalanine <=> 2-Phenylacetamide. L-Phenylalanine + Oxygen <=> 2-Phenylacetamide + CO2 (R00698, EC 1.11.1.21). Catalysed by catalase-peroxidase: katG (HMF8227_00656).
L-Phenylalanine <=> L-Tyrosine. Tetrahydrobiopterin + L-Phenylalanine + Oxygen <=> Dihydrobiopterin + L-Tyrosine + H2O (R01795, EC 1.14.16.1). Catalysed by phenylalanine-4-hydroxylase: phhA (HMF8227_00842).
Mandelonitrile <=> Prunasin. Prunasin + H2O <=> Mandelonitrile + D-Glucose (R02558, EC 3.2.1.21). Catalysed by beta-glucosidase: bglX (HMF8227_00894); beta-glucosidase: bglB (HMF8227_00892).
Prunasin <=> Amygdalin. Prunasin + D-Glucose <=> Amygdalin + H2O (R02985, EC 3.2.1.21). Catalysed by beta-glucosidase: bglX; beta-glucosidase: bglB.
Quercetin <=> Isoquercitrin. Isoquercitrin + H2O <=> Quercetin + beta-D-Glucose (R13065, EC 3.2.1.21). Catalysed by beta-glucosidase: bglX; beta-glucosidase: bglB.
4-Coumaryl alcohol <=> p-Hydroxyphenyl lignin (R04007, EC 1.11.1.21). Catalysed by catalase-peroxidase: katG.
Coniferyl alcohol <=> Guaiacyl lignin (R02596, EC 1.11.1.21). Catalysed by catalase-peroxidase: katG.
Sinapyl alcohol <=> Syringyl lignin (R03919, EC 1.11.1.21). Catalysed by catalase-peroxidase: katG.
Itaconate <=> Itaconyl-CoA. ATP + Itaconate + CoA <=> ADP + Orthophosphate + Itaconyl-CoA (R02404, EC 6.2.1.5). Catalysed by succinyl-CoA synthetase alpha subunit: sucD; succinyl-CoA synthetase beta subunit: sucC.
2-Aminomuconate <=> gamma-Oxalocrotonate. 2-Aminomuconate + H2O <=> gamma-Oxalocrotonate + Ammonia (R03887, EC 3.5.99.5). Catalysed by 2-aminomuconate deaminase: amnD (HMF8227_02736).
Glycerone phosphate <=> Methylglyoxal. Glycerone phosphate <=> Methylglyoxal + Orthophosphate (R01016, EC 4.2.3.3). Catalysed by methylglyoxal synthase: mgsA (HMF8227_02763).
GTP <=> GMP. GTP + H2O <=> GMP + Diphosphate (R00426, EC 3.6.1.9). Catalysed by nucleoside triphosphate diphosphatase: mazG.
GTP <=> Guanosine 3'-diphosphate 5'-triphosphate. ATP + GTP <=> AMP + Guanosine 3'-diphosphate 5'-triphosphate (R00429, EC 2.7.6.5). Catalysed by GTP pyrophosphokinase: relA (HMF8227_00522); GTP diphosphokinase / guanosine-3',5'-bis(diphosphate) 3'-diphosphatase: spoT (HMF8227_02898).
Guanosine 3'-diphosphate 5'-triphosphate <=> Guanosine 3',5'-bis(diphosphate). Guanosine 3'-diphosphate 5'-triphosphate + H2O <=> Guanosine 3',5'-bis(diphosphate) + Orthophosphate (R03409, EC 3.6.1.11, 3.6.1.40). Catalysed by exopolyphosphatase / guanosine-5'-triphosphate,3'-diphosphate pyrophosphatase: HMF8227_00772, HMF8227_02812.
Guanosine 3',5'-bis(diphosphate) <=> GDP. Guanosine 3',5'-bis(diphosphate) + H2O <=> GDP + Diphosphate (R00336, EC 3.1.7.2). Catalysed by GTP diphosphokinase / guanosine-3',5'-bis(diphosphate) 3'-diphosphatase: spoT.
GDP <=> GTP. GTP + Pyruvate <=> GDP + Phosphoenolpyruvate (R00430, EC 2.7.1.40). Catalysed by pyruvate kinase: HMF8227_01670.
GTP <=> 3',5'-Cyclic GMP. GTP <=> 3',5'-Cyclic GMP + Diphosphate (R00434, EC 4.6.1.1). Catalysed by adenylate cyclase: HMF8227_01623; adenylate cyclase, class 1: cyaA (HMF8227_01231).
Xanthosine 5'-phosphate <=> Xanthosine. Xanthosine 5'-phosphate + H2O <=> Xanthosine + Orthophosphate (R02719, EC 3.1.3.5). Catalysed by 5'/3'-nucleotidase: surE; 5'-nucleotidase / UDP-sugar diphosphatase: ushA.
dGTP <=> dGMP. dGTP + H2O <=> dGMP + Diphosphate (R01855, EC 3.6.1.-). Catalysed by XTP/dITP diphosphohydrolase: rdgB (HMF8227_02295).
dGTP <=> Deoxyguanosine. dGTP + H2O <=> Deoxyguanosine + Triphosphate (R01856, EC 3.1.5.1). Catalysed by dGTPase: HMF8227_00697, HMF8227_01579.
Deoxyguanosine <=> dGMP. dGMP + H2O <=> Deoxyguanosine + Orthophosphate (R01968, EC 3.1.3.5, 3.1.3.89). Catalysed by 5'/3'-nucleotidase: surE; 5'-nucleotidase: HMF8227_02333; 5'-deoxynucleotidase: yfbR (HMF8227_01578); 5'-nucleotidase / UDP-sugar diphosphatase: ushA.
Dihydrofolate <=> Folate. Dihydrofolate + NAD+ <=> Folate + NADH + H+ (R02235, EC 1.5.1.3). Catalysed by dihydrofolate reductase: folA.
Folate <=> Tetrahydrofolate. Tetrahydrofolate + 2 NAD+ <=> Folate + 2 NADH + 2 H+ (R00937, EC 1.5.1.3). Catalysed by dihydrofolate reductase: folA.
Tetrahydrofolate <=> 10-Formyltetrahydrofolate. 10-Formyltetrahydrofolate + H2O <=> Formate + Tetrahydrofolate (R00944, EC 3.5.1.10). Catalysed by formyltetrahydrofolate deformylase: purU (HMF8227_00481).
Folinic acid <=> 5,10-Methenyltetrahydrofolate. ATP + Folinic acid + H+ <=> ADP + Orthophosphate + 5,10-Methenyltetrahydrofolate (R02301, EC 6.3.3.2). Catalysed by 5-formyltetrahydrofolate cyclo-ligase: HMF8227_00630.
Tetrahydrofolate <=> 10-Formyltetrahydrofolate. L-Methionyl-tRNA + 10-Formyltetrahydrofolate <=> Tetrahydrofolate + N-Formylmethionyl-tRNA (R03940, EC 2.1.2.9). Catalysed by methionyl-tRNA formyltransferase: HMF8227_00022.
Tetrahydrofolate <=> 5,10-Methenyltetrahydrofolate. 5'-Phosphoribosylglycinamide + 5,10-Methenyltetrahydrofolate + H2O <=> 5'-Phosphoribosyl-N-formylglycinamide + Tetrahydrofolate (R04326, EC 2.1.2.2). Catalysed by phosphoribosylglycinamide formyltransferase 1: purN.
Folate <=> Tetrahydrofolate. Tetrahydrofolate + 2 NADP+ <=> Folate + 2 NADPH + 2 H+ (R00940, EC 1.5.1.3). Catalysed by dihydrofolate reductase: folA.
Dihydrofolate <=> Folate. Dihydrofolate + NADP+ <=> Folate + NADPH + H+ (R02236, EC 1.5.1.3). Catalysed by dihydrofolate reductase: folA.
L-Methionine <=> Methanethiol. O-Acetyl-L-homoserine + Methanethiol <=> L-Methionine + Acetate (R00651, EC 2.5.1.49). Catalysed by O-acetylhomoserine (thiol)-lyase: metY (HMF8227_00653), HMF8227_01121, HMF8227_01286.
Thiosulfate <=> Sulfite. Thiosulfate + Cyanide ion <=> Sulfite + Thiocyanate (R01931, EC 2.8.1.1). Catalysed by thiosulfate/3-mercaptopyruvate sulfurtransferase: mpsT; thiosulfate sulfurtransferase: glpE (HMF8227_00044); thiosulfate sulfurtransferase: HMF8227_02533.
P1,P4-Bis(5'-adenosyl)tetraphosphate <=> ADP. P1,P4-Bis(5'-adenosyl)tetraphosphate + H2O <=> 2 ADP (R00125, EC 3.6.1.41). Catalysed by bis(5'-nucleosyl)-tetraphosphatase (symmetrical): apaH (HMF8227_00445).
AMP <=> Adenine. AMP + H2O <=> Adenine + D-Ribose 5-phosphate (R00182, EC 3.2.2.4). Catalysed by pyrimidine/purine-5'-nucleotide nucleosidase: HMF8227_02171.
AMP <=> Adenosine. ATP + Adenosine <=> ADP + AMP (R00185, EC 2.7.1.20). Catalysed by adenosine kinase: HMF8227_02088.
Adenosine <=> Adenine. Adenosine + Orthophosphate <=> Adenine + alpha-D-Ribose 1-phosphate (R01561, EC 2.4.2.1). Catalysed by purine-nucleoside/S-methyl-5'-thioadenosine phosphorylase / adenosine deaminase: HMF8227_02196.
AMP <=> Adenine. AMP + Diphosphate <=> Adenine + 5-Phospho-alpha-D-ribose 1-diphosphate (R00190, EC 2.4.2.7). Catalysed by adenine phosphoribosyltransferase: aprT (HMF8227_00869).
ATP <=> AMP. ATP + H2O <=> AMP + Diphosphate (R00087, EC 3.6.1.9). Catalysed by nucleoside triphosphate diphosphatase: mazG.
ATP <=> 3',5'-Cyclic AMP. ATP <=> 3',5'-Cyclic AMP + Diphosphate (R00089, EC 4.6.1.1). Catalysed by adenylate cyclase: HMF8227_01623; adenylate cyclase, class 1: cyaA.
3',5'-Cyclic AMP <=> AMP. 3',5'-Cyclic AMP + H2O <=> AMP (R00191, EC 3.1.4.53). Catalysed by 3',5'-cyclic-AMP phosphodiesterase: HMF8227_00585.
dATP <=> dADP. dATP + Pyruvate <=> dADP + Phosphoenolpyruvate (R01138, EC 2.7.1.40). Catalysed by pyruvate kinase: HMF8227_01670.
dADP <=> dAMP. ATP + dAMP <=> ADP + dADP (R01547, EC 2.7.4.3). Catalysed by adenylate kinase: HMF8227_00874.
dAMP <=> Deoxyadenosine. dAMP + H2O <=> Deoxyadenosine + Orthophosphate (R02088, EC 3.1.3.5, 3.1.3.89). Catalysed by 5'/3'-nucleotidase: surE; 5'-nucleotidase: HMF8227_02333; 5'-deoxynucleotidase: yfbR; 5'-nucleotidase / UDP-sugar diphosphatase: ushA.
Deoxyadenosine <=> Deoxyinosine. Deoxyadenosine + H2O <=> Deoxyinosine + Ammonia (R02556, EC 3.5.4.4). Catalysed by adenosine deaminase: HMF8227_01267.
Methanethiol <=> Dimethyl sulfide. S-Adenosyl-L-methionine + Methanethiol <=> S-Adenosyl-L-homocysteine + Dimethyl sulfide (R11546, EC 2.1.1.334). Catalysed by methanethiol S-methyltransferase: HMF8227_02551.
L-Methionine <=> L-Methionine S-oxide. L-Methionine + Thioredoxin disulfide + H2O <=> L-Methionine S-oxide + Thioredoxin (R02025, EC 1.8.4.14). Catalysed by L-methionine (R)-S-oxide reductase: HMF8227_01409.

Name of this pathway: Metabolic pathways - Saliniradius amylolyticus
KEGG pathway salh01100
